Path2Models BMID000000141010: Reactions with no subsystem (part 2 of 3)
Organism: Chlamydophila pneumoniae J138
375 reactions and 151 genes.

- glycine + a [glycine-cleavage complex H protein] N6-lipoyl-L-lysine ⇌ a [glycine-cleavage complex H protein] N6-aminomethyldihydrolipoyl-L-lysine + CO(2) in the intracellular. MNXR20389_i (EC 1.4.4.2), no gene assigned.
- a [glycine-cleavage complex H protein] N6-aminomethyldihydrolipoyl-L-lysine + (6S)-5,6,7,8-tetrahydrofolate ⇌ a [glycine-cleavage complex H protein] N6-dihydrolipoyl-L-lysine + NH4(+) + (6R)-5,10-methylenetetrahydrofolate in the intracellular. MNXR20390_i (EC 2.1.2.10), no gene assigned.
- H(+) + NADH(2-) + a [glycine-cleavage complex H protein] N6-lipoyl-L-lysine ⇌ a [glycine-cleavage complex H protein] N6-dihydrolipoyl-L-lysine + NAD(+) in the intracellular. MNXR23378_i (EC 1.8.1.4), no gene assigned.
- H(+) + NADH(2-) + lipoamide ⇌ (R)-dihydrolipoamide + NAD(+) in the intracellular. Dihydrolipoamide:NAD+ oxidoreductase (EC 1.8.1.4), encoded by MetaCyc_GH8N_860_MONOMER.
- H(+) + NADH(2-) + a trans hexadecenoyl-[acp] ⇌ a palmitoyl-[acp] + NAD(+) in the intracellular. MNXR23954_i (EC 1.3.1.9), no gene assigned.
- H(+) + NADPH + a trans hexadecenoyl-[acp] ⇌ a palmitoyl-[acp] + NADP(+) in the intracellular. MNXR23883_i (EC 1.3.1.39), no gene assigned.
- diphosphate(3-) + AMP + a palmitoyl-[acp] ⇌ palmitate + ATP + holo-[acyl-carrier protein] in the intracellular. MNXR62885_i (EC 6.2.1.20), no gene assigned.
- ATP + laurate + holo-[acyl-carrier protein] ⇌ diphosphate(3-) + AMP + a dodecanoyl-[acp] in the intracellular. MNXR54932_i (EC 6.2.1.20), encoded by MetaCyc_GH8N_955_MONOMER.
- H(+) + NADPH + a trans dodec-2-enoyl-[acp] ⇌ NADP(+) + a dodecanoyl-[acp] in the intracellular. MNXR23876_i (EC 1.3.1.39), no gene assigned.
- H(+) + NADH(2-) + a trans dodec-2-enoyl-[acp] ⇌ a dodecanoyl-[acp] + NAD(+) in the intracellular. MNXR23952_i (EC 1.3.1.9), no gene assigned.
- CO(2) + a 3-oxo-myristoyl-[acp] + holo-[acyl-carrier protein] ⇌ a dodecanoyl-[acp] + a malonyl-[acp] in the intracellular. MNXR37884_i (EC 2.3.1.41), no gene assigned.
- a cis-delta15-C34:1-[acp] + a malonyl-[acp] ⇌ a cis-delta17-3-oxo-C36:1-[acp] + CO(2) + holo-[acyl-carrier protein] in the intracellular. MNXR64084_i (EC 2.3.1.41), encoded by MetaCyc_GH8N_309_MONOMER or MetaCyc_GH8N_949_MONOMER.
- H(+) + a cis-delta17-3-oxo-C36:1-[acp] + NADPH ⇌ a cis-delta17-3-hydroxyC36:1-[acp] + NADP(+) in the intracellular. MNXR64086_i (EC 1.1.1.100), no gene assigned.
- H2O + heptadecane + formate + 2 NADP(+) ⇌ H(+) + octadecanal + dioxygen + 2 NADPH in the intracellular. Octadecanal alkane-lyase (EC 4.1.99.5), no gene assigned.
- H2O + octadecanal ⇌ H(+) + heptadecane + formate in the intracellular. MNXR62898_i (EC 4.1.99.-), no gene assigned.
- H2O + formyl-L-methionyl peptide ⇌ H(+) + formate + methionyl peptide in the intracellular. Formyl-L-methionyl peptide amidohydrolase (EC 3.5.1.88), encoded by MetaCyc_GH8N_1102_MONOMER.
- H(+) + NADPH + a stearoyl-[acp] ⇌ octadecanal + NADP(+) + holo-[acyl-carrier protein] in the intracellular. MNXR62451_i (EC 1.2.1.80), no gene assigned.
- ATP + octanoate + holo-[acyl-carrier protein] ⇌ diphosphate(3-) + AMP + an octanoyl-[acp] in the intracellular. MNXR37668_i (EC 6.2.1.20), encoded by MetaCyc_GH8N_955_MONOMER.
- H(+) + NADPH + a trans oct-2-enoyl-[acp] ⇌ NADP(+) + an octanoyl-[acp] in the intracellular. MNXR23869_i (EC 1.3.1.39), no gene assigned.
- H(+) + NADH(2-) + a trans oct-2-enoyl-[acp] ⇌ an octanoyl-[acp] + NAD(+) in the intracellular. MNXR23950_i (EC 1.3.1.9), no gene assigned.
- H(+) + an octanoyl-[acp] + malonyl-CoA ⇌ CoA + CO(2) + a 3-oxo-decanoyl-[acp] in the intracellular. MNXR63794_i (EC 2.3.1.41), encoded by MetaCyc_GH8N_309_MONOMER or MetaCyc_GH8N_949_MONOMER.
- CO(2) + a 3-oxo-decanoyl-[acp] + holo-[acyl-carrier protein] ⇌ an octanoyl-[acp] + a malonyl-[acp] in the intracellular. MNXR37882_i (EC 2.3.1.41), no gene assigned.
- a 3-oxo-cis-Δ7-tetradecenoyl-[acp] + CO(2) + holo-[acyl-carrier protein] ⇌ a cis-Δ5-dodecenoyl-[acp] + a malonyl-[acp] in the intracellular. MNXR37315_i (EC 2.3.1.41), encoded by MetaCyc_GH8N_309_MONOMER or MetaCyc_GH8N_949_MONOMER.
- H(+) + a trans-Δ3-cis-Δ5-dodecenoyl-[acp] + NADPH ⇌ a cis-Δ5-dodecenoyl-[acp] + NADP(+) in the intracellular. MNXR24132_i (EC 1.3.1.10), encoded by MetaCyc_GH8N_416_MONOMER.
- H(+) + NADPH + 3-oxo-docosapentaenoyl-CoA ⇌ NADP(+) + 3-hydroxy-docosapentaenoyl-CoA in the intracellular. MNXR62989_i (EC 1.1.1.100), encoded by MetaCyc_GH8N_307_MONOMER.
- (4S)-4-hydroxy-2,3,4,5-tetrahydro-(2S)-dipicolinate + NADPH + H(+) ⇌ (S)-2,3,4,5-tetrahydrodipicolinate(2-) + NADP(+) + H2O in the intracellular. RXN-14014, encoded by MetaCyc_GH8N_1082_MONOMER.
- H(+) + NADPH + a trans-Δ2-decenoyl-[acp] ⇌ NADP(+) + a decanoyl-[acp] in the intracellular. MNXR23872_i (EC 1.3.1.39), no gene assigned.
- H(+) + NADH(2-) + a trans-Δ2-decenoyl-[acp] ⇌ a decanoyl-[acp] + NAD(+) in the intracellular. MNXR23951_i (EC 1.3.1.9), no gene assigned.
- CO(2) + a 3-oxo-dodecanoyl-[acp] + holo-[acyl-carrier protein] ⇌ a decanoyl-[acp] + a malonyl-[acp] in the intracellular. MNXR37883_i (EC 2.3.1.41), no gene assigned.
- H(+) + a decanoyl-[acp] + malonyl-CoA ⇌ CoA + CO(2) + a 3-oxo-dodecanoyl-[acp] in the intracellular. MNXR63795_i (EC 2.3.1.41), encoded by MetaCyc_GH8N_309_MONOMER or MetaCyc_GH8N_949_MONOMER.
- H(+) + NADPH + a 3-oxo-dodecanoyl-[acp] ⇌ a (R)-3-hydroxydodecanoyl-[acp] + NADP(+) in the intracellular. MNXR23874_i (EC 1.1.1.100), no gene assigned.
- H2O + a trans dodec-2-enoyl-[acp] ⇌ a (R)-3-hydroxydodecanoyl-[acp] in the intracellular. MNXR23875_i (EC 4.2.1.59), no gene assigned.
- H(+) + NADPH + a trans hex-2-enoyl-[acp] ⇌ NADP(+) + a hexanoyl-[acp] in the intracellular. MNXR23866_i (EC 1.3.1.39), no gene assigned.
- H(+) + NADH(2-) + a trans hex-2-enoyl-[acp] ⇌ a hexanoyl-[acp] + NAD(+) in the intracellular. MNXR23949_i (EC 1.3.1.9), no gene assigned.
- H(+) + a hexanoyl-[acp] + malonyl-CoA ⇌ CoA + CO(2) + a 3-oxo-octanoyl-[acp] in the intracellular. MNXR63793_i (EC 2.3.1.41), encoded by MetaCyc_GH8N_309_MONOMER or MetaCyc_GH8N_949_MONOMER.
- CO(2) + a 3-oxo-octanoyl-[acp] + holo-[acyl-carrier protein] ⇌ a malonyl-[acp] + a hexanoyl-[acp] in the intracellular. MNXR37881_i (EC 2.3.1.41), no gene assigned.
- a cis-Δ3-decenoyl-[acp] + a malonyl-[acp] ⇌ a 3-oxo-cis-Δ5-dodecenoyl-[acp] + CO(2) + holo-[acyl-carrier protein] in the intracellular. MNXR37931_i, no gene assigned.
- H(+) + a 3-oxo-cis-Δ5-dodecenoyl-[acp] + NADPH ⇌ a 3R-hydroxy cis Δ5-dodecenoyl-[acp] + NADP(+) in the intracellular. MNXR24130_i (EC 1.1.1.100), encoded by MetaCyc_GH8N_307_MONOMER.
- a trans-Δ3-cis-Δ5-dodecenoyl-[acp] + H2O ⇌ a 3R-hydroxy cis Δ5-dodecenoyl-[acp] in the intracellular. MNXR24131_i (EC 4.2.1.59), no gene assigned.
- H(+) + NADPH + a crotonyl-[acp] ⇌ NADP(+) + a butyryl-[acp] in the intracellular. MNXR23862_i (EC 1.3.1.39), no gene assigned.
- H(+) + NADH(2-) + a crotonyl-[acp] ⇌ a butyryl-[acp] + NAD(+) in the intracellular. MNXR23948_i (EC 1.3.1.9), no gene assigned.
- H(+) + a butyryl-[acp] + malonyl-CoA ⇌ CoA + CO(2) + a 3-oxo-hexanoyl-[acp] in the intracellular. MNXR63792_i (EC 2.3.1.41), encoded by MetaCyc_GH8N_309_MONOMER or MetaCyc_GH8N_949_MONOMER.
- CO(2) + a 3-oxo-hexanoyl-[acp] + holo-[acyl-carrier protein] ⇌ a butyryl-[acp] + a malonyl-[acp] in the intracellular. MNXR37880_i (EC 2.3.1.41), no gene assigned.
- a cis-delta17-C36:1-[acp] + a malonyl-[acp] ⇌ a cis-delta19-3-oxo-C38:1-[acp] + CO(2) + holo-[acyl-carrier protein] in the intracellular. MNXR64009_i (EC 2.3.1.41), encoded by MetaCyc_GH8N_309_MONOMER or MetaCyc_GH8N_949_MONOMER.
- H(+) + a cis-delta19-3-oxo-C38:1-[acp] + NADPH ⇌ a cis-delta19-3-hydroxyC38:1-[acp] + NADP(+) in the intracellular. MNXR64012_i (EC 1.1.1.100), no gene assigned.
- H(+) + a cis-vaccen-2-enoyl-[acp] + NADPH ⇌ a cis-vaccenoyl-[acp] + NADP(+) in the intracellular. MNXR23894_i, no gene assigned.
- H(+) + cis-vaccenate + holo-[acyl-carrier protein] ⇌ a cis-vaccenoyl-[acp] + H2O in the intracellular. MNXR37890_i (EC 3.1.2.14), no gene assigned.
- H(+) + an enoylpimelyl-[acp] methyl ester + NADPH ⇌ a pimelyl-[acp] methyl ester + NADP(+) in the intracellular. MNXR21512_i (EC 1.3.1.10), encoded by MetaCyc_GH8N_416_MONOMER.
- H(+) + a pimelyl-[acp] + methanol ⇌ a pimelyl-[acp] methyl ester + H2O in the intracellular. MNXR21513_i (EC 3.1.1.85), no gene assigned.
- H(+) + a trans-Δ3-cis-Δ7-tetradecenoyl-[acp] + NADPH ⇌ a cis-Δ7-tetradecenoyl-[acp] + NADP(+) in the intracellular. MNXR20967_i (EC 1.3.1.10), encoded by MetaCyc_GH8N_416_MONOMER.
- a 3-oxo-cis-Δ9-hexadecenoyl-[acp] + CO(2) + holo-[acyl-carrier protein] ⇌ a cis-Δ7-tetradecenoyl-[acp] + a malonyl-[acp] in the intracellular. MNXR37316_i (EC 2.3.1.41), no gene assigned.
- a cis-delta11-3-oxo-C30:1-[acp] + CO(2) + holo-[acyl-carrier protein] ⇌ a cis-delta9-C28:1-[acp] + a malonyl-[acp] in the intracellular. MNXR64020_i (EC 2.3.1.41), encoded by MetaCyc_GH8N_309_MONOMER or MetaCyc_GH8N_949_MONOMER.
- a 3-oxo-petroslinoyl-[acp] + CO(2) + holo-[acyl-carrier protein] ⇌ a Δ4-hexadecenoyl-[acp] + a malonyl-[acp] in the intracellular. MNXR37790_i, no gene assigned.
- a cis-delta5-C24:1-[acp] + a malonyl-[acp] ⇌ a cis-delta7-3-oxo-C26:1-[acp] + CO(2) + holo-[acyl-carrier protein] in the intracellular. MNXR64045_i (EC 2.3.1.41), encoded by MetaCyc_GH8N_309_MONOMER or MetaCyc_GH8N_949_MONOMER.
- H(+) + a cis-delta7-3-oxo-C26:1-[acp] + NADPH ⇌ a cis-delta7-3-hydroxyC26:1-[acp] + NADP(+) in the intracellular. MNXR64052_i (EC 1.1.1.100), no gene assigned.
- H(+) + a trans-2-enoyl-[acyl-carrier protein] + NADPH ⇌ NADP(+) + acyl-[acyl-carrier protein] in the intracellular. Acyl-[acyl-carrier protein]:NADP+ oxidoreductase (EC 1.3.1.10, 1.3.1.39), encoded by MetaCyc_GH8N_416_MONOMER.
- acyl-[acyl-carrier protein] + a reduced flavodoxin + dioxygen ⇌ a 7-hydroxy-long-chain acyl-[acp]: + an oxidized flavodoxin + H2O in the intracellular. RXN-13835, no gene assigned.
- H2O + dATP + an oxidized flavodoxin ⇌ ATP + a reduced flavodoxin in the intracellular. MNXR24365_i, no gene assigned.
- H2O + dGTP(3-) + an oxidized flavodoxin ⇌ a reduced flavodoxin + GTP in the intracellular. MNXR24366_i, no gene assigned.
- 7-oxoheptanoyl-[acyl-carrier-protein]: + an oxidized flavodoxin + H2O ⇌ a pimelyl-[acp] + a reduced flavodoxin + H(+) in the intracellular. RXN-13837, no gene assigned.
- acyl-[acyl-carrier protein] + 2 a reduced flavodoxin + 3 dioxygen ⇌ a pimelyl-[acp] + an n-alkanal + 2 an oxidized flavodoxin + 3 H2O + H(+) in the intracellular. RXN-13834, no gene assigned.
- a 7,8-dihydroxy-long-chain acyl-[acp]: + dioxygen + a reduced flavodoxin ⇌ 7-oxoheptanoyl-[acyl-carrier-protein]: + an n-alkanal + 2 H2O + an oxidized flavodoxin in the intracellular. RXN-13991, no gene assigned.
- a 7-hydroxy-long-chain acyl-[acp]: + a reduced flavodoxin + dioxygen ⇌ a 7,8-dihydroxy-long-chain acyl-[acp]: + an oxidized flavodoxin + H2O in the intracellular. RXN-13836, no gene assigned.
- CO(2) + a 3-oxoacyl-[acp] + holo-[acyl-carrier protein] ⇌ a malonyl-[acp] + acyl-[acyl-carrier protein] in the intracellular. MNXR61508_i (EC 2.3.1.41), encoded by MetaCyc_GH8N_309_MONOMER or MetaCyc_GH8N_949_MONOMER.
- a cis-delta11-C30:1-[acp] + a malonyl-[acp] ⇌ a cis-delta13-3-oxo-C32:1-[acp] + CO(2) + holo-[acyl-carrier protein] in the intracellular. MNXR64034_i (EC 2.3.1.41), encoded by MetaCyc_GH8N_309_MONOMER or MetaCyc_GH8N_949_MONOMER.
- H(+) + a cis-delta13-3-oxo-C32:1-[acp] + NADPH ⇌ a cis-delta13-3-hydroxyC32:1-[acp] + NADP(+) in the intracellular. MNXR64039_i (EC 1.1.1.100), no gene assigned.
- a stearoyl-[acp] + NADP(+) ⇌ a trans-octadec-2-enoyl-[acp] + NADPH + H(+) in the intracellular. RXN3O-5293, no gene assigned.
- H(+) + NADH(2-) + a trans-octadec-2-enoyl-[acp] ⇌ a stearoyl-[acp] + NAD(+) in the intracellular. MNXR23934_i (EC 1.3.1.9), no gene assigned.
- stearate + ATP + holo-[acyl-carrier protein] ⇌ diphosphate(3-) + AMP + a stearoyl-[acp] in the intracellular. MNXR62886_i (EC 6.2.1.20), no gene assigned.
- H2O + a stearoyl-[acp] ⇌ H(+) + stearate + holo-[acyl-carrier protein] in the intracellular. MNXR63775_i (EC 3.1.2.14), no gene assigned.
- ATP + fatty acid anion + holo-[acyl-carrier protein] ⇌ diphosphate(3-) + AMP + a 2,3,4-saturated fatty acyl-[acp] in the intracellular. MNXR63930_i (EC 6.2.1.20), encoded by MetaCyc_GH8N_955_MONOMER.
- H(+) + NADH(2-) + a trans-2-enoyl-[acyl-carrier protein] ⇌ a 2,3,4-saturated fatty acyl-[acp] + NAD(+) in the intracellular. MNXR20330_i (EC 1.3.1.9), no gene assigned.
- CO(2) + a 3-oxoacyl-[acp] + holo-[acyl-carrier protein] ⇌ a 2,3,4-saturated fatty acyl-[acp] + a malonyl-[acp] in the intracellular. MNXR36837_i (EC 2.3.1.41), encoded by MetaCyc_GH8N_309_MONOMER or MetaCyc_GH8N_949_MONOMER.
- H(+) + a trans-2-enoyl-[acyl-carrier protein] + NADPH ⇌ NADP(+) + a 2,3,4-saturated fatty acyl-[acp] in the intracellular. MNXR20331_i (EC 1.3.1.10), no gene assigned.
- H(+) + a trans-Δ3-cis-Δ9-hexadecenoyl-[acp] + NADPH ⇌ NADP(+) + a palmitoleoyl-[acp] in the intracellular. MNXR20971_i (EC 1.3.1.10), encoded by MetaCyc_GH8N_416_MONOMER.
- H(+) + a 3-oxo-glutaryl-[acp] methyl ester + NADPH ⇌ a 3R-hydroxyglutaryl-[acp] methyl ester + NADP(+) in the intracellular. MNXR21506_i (EC 1.1.1.100), encoded by MetaCyc_GH8N_307_MONOMER.
- a 3R-hydroxyglutaryl-[acp] methyl ester ⇌ an enoylglutaryl-[acp] methyl ester + H2O in the intracellular. MNXR21507_i (EC 4.2.1.59), no gene assigned.
- H(+) + NADPH + a 3-oxoacyl-[acp] ⇌ NADP(+) + a (3R)-3-hydroxyacyl-[acyl-carrier protein] in the intracellular. MNXR19616_i (EC 1.1.1.100), encoded by MetaCyc_GH8N_307_MONOMER.
- H2O + a trans-2-enoyl-[acyl-carrier protein] ⇌ a (3R)-3-hydroxyacyl-[acyl-carrier protein] in the intracellular. MNXR19611_i (EC 4.2.1.59), no gene assigned.
- H(+) + a 3-oxo-petroslinoyl-[acp] + NADPH ⇌ a (R)-3-hydroxypetroselinoyl-[acp] + NADP(+) in the intracellular. MNXR23888_i (EC 1.1.1.100), no gene assigned.
- H(+) + a cis-delta15-3-oxo-C34:1-[acp] + NADPH ⇌ a cis-delta15-3-hydroxyC34:1-[acp] + NADP(+) in the intracellular. MNXR64051_i (EC 1.1.1.100), no gene assigned.
- H(+) + a cis,cis-delta19,37-3-oxo-C56:2-[acp] + NADPH ⇌ a cis,cis-delta19,37-3-hydroxy-C56:2-[acp] + NADP(+) in the intracellular. MNXR64059_i (EC 1.1.1.100), encoded by MetaCyc_GH8N_307_MONOMER.
- H(+) + a cis,cis-delta15,27-3-oxo-C46:2-[acp] + NADPH ⇌ a cis,cis-delta15,27-3-hydroxyC46:2-[acp] + NADP(+) in the intracellular. MNXR64065_i (EC 1.1.1.100), encoded by MetaCyc_GH8N_307_MONOMER.
- H(+) + a cis,cis-delta9,27-3-oxo-C46:2-[acp] + NADPH ⇌ a cis,cis-delta9,27-3-hydroxyC46:2-[acp] + NADP(+) in the intracellular. MNXR64073_i (EC 1.1.1.100), encoded by MetaCyc_GH8N_307_MONOMER.
- H(+) + NADPH + a 3-oxo-myristoyl-[acp] ⇌ NADP(+) + an (3R)-3-hydroxymyristoyl-[acp] in the intracellular. MNXR23878_i (EC 1.1.1.100), no gene assigned.
- H2O + a trans tetradec-2-enoyl-[acp] ⇌ an (3R)-3-hydroxymyristoyl-[acp] in the intracellular. MNXR23879_i (EC 4.2.1.59), encoded by MetaCyc_GH8N_668_MONOMER.
- H(+) + a cis,cis-delta13,31-3-oxo-C50:2-[acp] + NADPH ⇌ a cis,cis-delta13,31-3-hydroxy C50:2-[acp] + NADP(+) in the intracellular. MNXR64011_i (EC 1.1.1.100), encoded by MetaCyc_GH8N_307_MONOMER.
- NADPH + a 3-oxo-behenoyl-[acp] ⇌ NADP(+) + a (R)-3-hydroxybehenoyl-[acp] in the intracellular. MNXR24442_i (EC 1.1.1.100), encoded by MetaCyc_GH8N_307_MONOMER.
- H(+) + NADPH + a 3-oxo-octanoyl-[acp] ⇌ a (R)-3-hydroxyoctanoyl-[acp] + NADP(+) in the intracellular. MNXR23868_i (EC 1.1.1.100), no gene assigned.
- H2O + a trans oct-2-enoyl-[acp] ⇌ a (R)-3-hydroxyoctanoyl-[acp] in the intracellular. MNXR20007_i (EC 4.2.1.59), no gene assigned.
- H(+) + a cis,cis-delta9,21-3-oxo-C40:2-[acp] + NADPH ⇌ a cis,cis-delta9,21-3-hydroxyC40:2-[acp] + NADP(+) in the intracellular. MNXR64037_i (EC 1.1.1.100), encoded by MetaCyc_GH8N_307_MONOMER.
- H(+) + NADPH + a 3-oxo-decanoyl-[acp] ⇌ NADP(+) + an (R)-3-hydroxydecanoyl-[acp] in the intracellular. MNXR23871_i (EC 1.1.1.100), no gene assigned.
- H2O + a trans-Δ2-decenoyl-[acp] ⇌ an (R)-3-hydroxydecanoyl-[acp] in the intracellular. MNXR20342_i (EC 4.2.1.59), no gene assigned.
- H(+) + a cis,cis-delta17,35-3-oxo-C54:2-[acp] + NADPH ⇌ a cis,cis-delta17,35-3-hydroxyC54:2-[acp] + NADP(+) in the intracellular. MNXR64025_i (EC 1.1.1.100), encoded by MetaCyc_GH8N_307_MONOMER.
- H(+) + a cis,cis-delta5,17-3-oxo-C36:2-[acp] + NADPH ⇌ a cis,cis-delta5,17-3-hydroxyC36:2[acp] + NADP(+) in the intracellular. MNXR64058_i (EC 1.1.1.100), encoded by MetaCyc_GH8N_307_MONOMER.
- H(+) + a cis,cis-delta11,23-3-oxo-C42:2-[acp] + NADPH ⇌ a cis,cis-delta11,23-3-hydroxyC42:2-[acp] + NADP(+) in the intracellular. MNXR64075_i (EC 1.1.1.100), encoded by MetaCyc_GH8N_307_MONOMER.
- H(+) + NADPH + an acetoacetyl-[acp] ⇌ NADP(+) + a (R)-3-hydroxybutanoyl-[acp] in the intracellular. MNXR23861_i (EC 1.1.1.100), encoded by MetaCyc_GH8N_307_MONOMER.
- H2O + a crotonyl-[acp] ⇌ a (R)-3-hydroxybutanoyl-[acp] in the intracellular. MNXR20006_i (EC 4.2.1.59), no gene assigned.
- H(+) + NADPH + 3-oxo-eicosatrienoyl-CoA ⇌ NADP(+) + 3-hydroxy-eicosatrienoyl-CoA in the intracellular. MNXR62733_i (EC 1.1.1.100), encoded by MetaCyc_GH8N_307_MONOMER.
- H(+) + NADPH + a 3-oxo-hexanoyl-[acp] ⇌ an (R)-3-hydroxyhexanoyl-[acp] + NADP(+) in the intracellular. MNXR23864_i (EC 1.1.1.100), no gene assigned.
- H2O + a trans hex-2-enoyl-[acp] ⇌ an (R)-3-hydroxyhexanoyl-[acp] in the intracellular. MNXR23865_i (EC 4.2.1.59), no gene assigned.
- H(+) + a 3-oxo-cis-Δ9-hexadecenoyl-[acp] + NADPH ⇌ a 3R-hydroxy cis Δ9-hexadecenoyl-[acp] + NADP(+) in the intracellular. MNXR20969_i (EC 1.1.1.100), no gene assigned.
- a 3R-hydroxy cis Δ9-hexadecenoyl-[acp] ⇌ a trans-Δ3-cis-Δ9-hexadecenoyl-[acp] + H2O in the intracellular. MNXR20970_i (EC 4.2.1.59), no gene assigned.
- H(+) + NADPH + a 3-oxo-docosapentaenoyl [acp] ⇌ NADP(+) + 3R-hydroxy-docosapentaenoyl [acp] in the intracellular. MNXR62742_i (EC 1.1.1.100), no gene assigned.
- H(+) + a cis,cis-delta7,25-3-oxo-C44:2-[acp] + NADPH ⇌ a cis,cis-delta7,25-3-hydroxyC44:2-[acp] + NADP(+) in the intracellular. MNXR64056_i (EC 1.1.1.100), encoded by MetaCyc_GH8N_307_MONOMER.
- H(+) + a cis-delta5-3-oxo-C24:1-[acp] + NADPH ⇌ a cis-delta5-3-hydroxyC24:1-[acp] + NADP(+) in the intracellular. MNXR64080_i (EC 1.1.1.100), no gene assigned.
- H(+) + a 3-oxo-stearoyl-[acp] + NADPH ⇌ a (R)-3-hydroxystearoyl-[acp] + NADP(+) in the intracellular. MNXR23932_i (EC 1.1.1.100), no gene assigned.
- a trans-octadec-2-enoyl-[acp] + H2O ⇌ a (R)-3-hydroxystearoyl-[acp] in the intracellular. MNXR23933_i (EC 4.2.1.59), no gene assigned.
- H(+) + a cis,cis-delta15,33-3-oxo-C52:2-[acp] + NADPH ⇌ a cis,cis-delta15,33-3-hydroxy C52:2-[acp] + NADP(+) in the intracellular. MNXR64017_i (EC 1.1.1.100), encoded by MetaCyc_GH8N_307_MONOMER.
- H(+) + a cis,cis-delta5,23-3-oxo-C42:2-[acp] + NADPH ⇌ a cis,cis-delta5,23-3-hydroxyC42:2-[acp] + NADP(+) in the intracellular. MNXR64024_i (EC 1.1.1.100), encoded by MetaCyc_GH8N_307_MONOMER.
- H(+) + a cis,cis-delta19,31-3-oxo-C50:2-[acp] + NADPH ⇌ a cis,cis-delta19,31-3-hydroxyC50:2-[acp] + NADP(+) in the intracellular. MNXR64091_i (EC 1.1.1.100), encoded by MetaCyc_GH8N_307_MONOMER.
- H(+) + a 3-oxo-pimelyl-[acp] methyl ester + NADPH ⇌ a 3R-hydroxypimelyl-[acp] methyl ester + NADP(+) in the intracellular. MNXR21510_i (EC 1.1.1.100), no gene assigned.
- a 3R-hydroxypimelyl-[acp] methyl ester ⇌ an enoylpimelyl-[acp] methyl ester + H2O in the intracellular. MNXR21511_i (EC 4.2.1.59), no gene assigned.
- H(+) + a cis,cis-delta7,19-3-oxo-C38:2-[acp] + NADPH ⇌ a cis,cis-delta7,19-3-hydroxyC38:2-[acp] + NADP(+) in the intracellular. MNXR64040_i (EC 1.1.1.100), encoded by MetaCyc_GH8N_307_MONOMER.
- H(+) + a cis,cis-delta21,39-3-oxo-C58:2-[acp] + NADPH ⇌ a cis,cis-delta21,39-3-hydroxyC58:2-[acp] + NADP(+) in the intracellular. MNXR64074_i (EC 1.1.1.100), encoded by MetaCyc_GH8N_307_MONOMER.
- H(+) + a cis,cis-delta11,29-3-oxo-C48:2-[acp] + NADPH ⇌ a cis,cis-delta11,29-3-hydroxy C48:2-[acp] + NADP(+) in the intracellular. MNXR64085_i (EC 1.1.1.100), encoded by MetaCyc_GH8N_307_MONOMER.
- H(+) + a 3-oxo-cis-Δ7-tetradecenoyl-[acp] + NADPH ⇌ a 3R-hydroxy cis Δ7-tetradecenoyl-[acp] + NADP(+) in the intracellular. MNXR20965_i (EC 1.1.1.100), encoded by MetaCyc_GH8N_307_MONOMER.
- a 3R-hydroxy cis Δ7-tetradecenoyl-[acp] ⇌ a trans-Δ3-cis-Δ7-tetradecenoyl-[acp] + H2O in the intracellular. MNXR20966_i (EC 4.2.1.59), no gene assigned.
- H(+) + a 3-oxo-cis-vaccenoyl-[acp] + NADPH ⇌ a (R)-3-hydroxy-cis-vaccenoyl-[acp] + NADP(+) in the intracellular. MNXR23892_i (EC 1.1.1.100), no gene assigned.
- a (R)-3-hydroxy-cis-vaccenoyl-[acp] ⇌ a cis-vaccen-2-enoyl-[acp] + H2O in the intracellular. MNXR23893_i (EC 4.2.1.59), no gene assigned.
- H(+) + a cis,cis-delta13,25-3-oxo-C44:2-[acp] + NADPH ⇌ a cis,cis-delta13,25-3-hydroxyC44:2-[acp] + NADP(+) in the intracellular. MNXR64031_i (EC 1.1.1.100), encoded by MetaCyc_GH8N_307_MONOMER.
- H(+) + a cis-delta21-3-oxo-C40:1-[acp] + NADPH ⇌ a cis-delta21-3-hydroxyC40:1-[acp] + NADP(+) in the intracellular. MNXR64043_i (EC 1.1.1.100), no gene assigned.
- H(+) + NADPH + a 3-oxo-palmitoyl-[acp] ⇌ an (R)-3-hydroxypalmitoyl-[acp] + NADP(+) in the intracellular. MNXR23882_i (EC 1.1.1.100), no gene assigned.
- H2O + a trans hexadecenoyl-[acp] ⇌ an (R)-3-hydroxypalmitoyl-[acp] in the intracellular. MNXR20008_i (EC 4.2.1.59), no gene assigned.
- H(+) + a cis-delta11-3-oxo-C30:1-[acp] + NADPH ⇌ a cis-delta11-3-hydroxyC30:1-[acp] + NADP(+) in the intracellular. MNXR64021_i (EC 1.1.1.100), no gene assigned.
- H(+) + a cis-delta9-3-oxo-C28:1-[acp] + NADPH ⇌ a cis-delta9-3-hydroxyC28:1-[acp] + NADP(+) in the intracellular. MNXR64035_i (EC 1.1.1.100), no gene assigned.
- H(+) + a cis,cis-delta17,29-3-oxo-C48:2-[acp] + NADPH ⇌ a cis,cis-delta17,29-3-hydroxyC48:2-[acp] + NADP(+) in the intracellular. MNXR64079_i (EC 1.1.1.100), encoded by MetaCyc_GH8N_307_MONOMER.
- a cis-delta13-C32:1-[acp] + a malonyl-[acp] ⇌ a cis-delta15-3-oxo-C34:1-[acp] + CO(2) + holo-[acyl-carrier protein] in the intracellular. MNXR64047_i (EC 2.3.1.41), encoded by MetaCyc_GH8N_309_MONOMER or MetaCyc_GH8N_949_MONOMER.
- a cis-docos-3-enoyl-[acp] + a malonyl-[acp] ⇌ a cis-delta5-3-oxo-C24:1-[acp] + CO(2) + holo-[acyl-carrier protein] in the intracellular. MNXR64038_i (EC 2.3.1.41), encoded by MetaCyc_GH8N_309_MONOMER or MetaCyc_GH8N_949_MONOMER.
- CO(2) + an acetoacetyl-[acp] + holo-[acyl-carrier protein] ⇌ acetyl-[acyl-carrier protein] + a malonyl-[acp] in the intracellular. MNXR47463_i (EC 2.3.1.41), no gene assigned.
- CoA + CO(2) + a 3-oxo-behenoyl-[acp] ⇌ icosanoyl-CoA(4-) + a malonyl-[acp] in the intracellular. MNXR24531_i (EC 2.3.1.41), encoded by MetaCyc_GH8N_309_MONOMER or MetaCyc_GH8N_949_MONOMER.
- a cis-delta19-C38:1-[acp] + a malonyl-[acp] ⇌ a cis-delta21-3-oxo-C40:1-[acp] + CO(2) + holo-[acyl-carrier protein] in the intracellular. MNXR64018_i (EC 2.3.1.41), no gene assigned.
- a palmitoyl-[acp] + a malonyl-[acp] ⇌ a 3-oxo-stearoyl-[acp] + CO(2) + holo-[acyl-carrier protein] in the intracellular. RXN3O-1803, no gene assigned.
- H(+) + a palmitoyl-[acp] + malonyl-CoA ⇌ a 3-oxo-stearoyl-[acp] + CoA + CO(2) in the intracellular. MNXR63788_i (EC 2.3.1.41), encoded by MetaCyc_GH8N_309_MONOMER or MetaCyc_GH8N_949_MONOMER.
- H(+) + a dodecanoyl-[acp] + malonyl-CoA ⇌ CoA + CO(2) + a 3-oxo-myristoyl-[acp] in the intracellular. MNXR63796_i (EC 2.3.1.41), encoded by MetaCyc_GH8N_309_MONOMER or MetaCyc_GH8N_949_MONOMER.
- a cis-delta7-C26:1-[acp] + a malonyl-[acp] ⇌ a cis-delta9-3-oxo-C28:1-[acp] + CO(2) + holo-[acyl-carrier protein] in the intracellular. MNXR64033_i (EC 2.3.1.41), no gene assigned.
- sn-glycerol 3-phosphate(2-) + acyl-[acyl-carrier protein] ⇌ 1-acyl-sn-glycerol 3-phosphate + holo-[acyl-carrier protein] in the intracellular. acyl-ACP:sn-glycerol-3-phosphate 1-O-acyltransferase (EC 2.3.1.15), encoded by MetaCyc_GH8N_996_MONOMER.
- a 1,2-diacylglycerol-3-phosphate + holo-[acyl-carrier protein] ⇌ 1-acyl-sn-glycerol 3-phosphate + acyl-[acyl-carrier protein] in the intracellular. acyl-ACP:1-acyl-sn-glycerol-3-phosphate 2-O-acyltransferase (EC 2.3.1.51), encoded by MetaCyc_GH8N_580_MONOMER or MetaCyc_GH8N_992_MONOMER.
- (S)-3-methyl-2-oxovalerate + an [apo BCAA dehydrogenase E2 protein] N6-lipoyl-L-lysine ⇌ [lipoamide acyltransferase] N6-S-[2-methylbutanoyl]dihydrolipoyl-L-lysine + CO(2) in the intracellular. MNXR20554_i (EC 1.2.4.4), encoded by MetaCyc_GH8N_317_MONOMER or MetaCyc_GH8N_536_MONOMER.
- H2O + pyruvate + L-glutamine residue ⇌ CO(2) + an ubiquinol + acetate in the intracellular. MNXR62394_i (EC 1.2.5.1), encoded by MetaCyc_GH8N_316_MONOMER.